One subsystem of 1341656.4 (emmamglass/Bacterial_Pathogens_GENRE_Database), a genome-scale metabolic model of Francisella tularensis subsp. tularensis str. SCHU S4 substr. NR-28534: 3 reactions and 4 genes.
The model file names no subsystems; reactions are grouped by the subsystem or pathway that their identifiers have in BiGG, VMH, KEGG or MetaCyc, so a group may be only a fragment of its pathway.
The model names genes by KEGG entries, such as mmai:sS8_2624. These are probably homologs, not this organism's own genes.

1. R07385, EC 3.1.4.4
   Plasmenylethanolamine + H2O <=> 2-Acyl-1-(1-alkenyl)-sn-glycero-3-phosphate + H+ + Aminoethanol  (cytosol)
   Genes: mmai:sS8_2624 or xtn:FD63_09840

2. 1-Alkyl-2-acyl-sn-glycero-3-phosphate phosphohydrolase, EC 3.1.3.4
   2-Acyl-1-alkyl-sn-glycero-3-phosphate + H2O <=> 1-Alkyl-2-acylglycerol + Phosphate  (cytosol)
   Genes: ftl:FTL_1728

3. Plasmenylethanolamine ethanolamine phosphohydrolase, EC 3.1.4.3
   H2O + Plasmenylethanolamine <=> 1-Alkenyl-2-acylglycerol + H+ + Phosphoethanolamine  (cytosol)
   Genes: ftu:FTT_0221

Genes: mmai:sS8_2624, xtn:FD63_09840, ftl:FTL_1728, ftu:FTT_0221

Subsystem: Ether lipid metabolism